A KEGG organism pathway
Organism: Wolbachia endosymbiont of Cimex lectularius (Prokaryotes > Bacteria > Alphaproteobacteria > Wolbachia)
Genes are placed on KEGG's reference pathway by orthology. The organism may not use every step.

Reaction sequence 1 (genes listed for only part of it)
(1) D-Fructose 6-phosphate + D-Glyceraldehyde 3-phosphate <=> D-Erythrose 4-phosphate + D-Xylulose 5-phosphate (R01067, EC 2.2.1.1). Catalysed by transketolase: tkt (WCLE_007140).
(2) D-Erythrose 4-phosphate + D-Fructose 6-phosphate <=> Sedoheptulose 7-phosphate + D-Glyceraldehyde 3-phosphate. Sedoheptulose 7-phosphate + D-Glyceraldehyde 3-phosphate <=> D-Erythrose 4-phosphate + D-Fructose 6-phosphate (R08575, EC 2.2.1.2). Catalysed by transaldolase: tal (WCLE_005990).
(3) Sedoheptulose 7-phosphate + D-Glyceraldehyde 3-phosphate <=> D-Ribose 5-phosphate + D-Xylulose 5-phosphate (R01641, EC 2.2.1.1). Catalysed by transketolase: tkt.
(4) D-Xylulose 5-phosphate <=> D-Ribulose 5-phosphate. D-Ribulose 5-phosphate <=> D-Xylulose 5-phosphate (R01529, EC 5.1.3.1). Catalysed by ribulose-phosphate 3-epimerase: rpe (WCLE_011390).
(5) D-Ribulose 5-phosphate <=> D-Ribose 5-phosphate. Reaction R01056. No gene is listed for this step.

Further reactions
* D-Fructose 1,6-bisphosphate <=> D-Glyceraldehyde 3-phosphate. D-Fructose 1,6-bisphosphate <=> Glycerone phosphate + D-Glyceraldehyde 3-phosphate (R01068, EC 4.1.2.13). Catalysed by fructose-bisphosphate aldolase, class I: fbaB (WCLE_008790).
* D-Ribose 5-phosphate <=> 5-Phospho-alpha-D-ribose 1-diphosphate. ATP + D-Ribose 5-phosphate <=> AMP + 5-Phospho-alpha-D-ribose 1-diphosphate (R01049, EC 2.7.6.1). Catalysed by ribose-phosphate pyrophosphokinase: prsA (WCLE_010500).
* D-Fructose 1,6-bisphosphate => D-Fructose 6-phosphate. D-Fructose 1,6-bisphosphate + H2O <=> D-Fructose 6-phosphate + Orthophosphate (R00762, EC 3.1.3.11). Catalysed by fructose-1,6-bisphosphatase II: glpX (WCLE_003290).

The pathway described above: Pentose phosphate pathway - Wolbachia endosymbiont of Cimex lectularius
KEGG pathway wcl00030
Class: Metabolism > Carbohydrate metabolism

The pentose phosphate pathway is a process of glucose turnover that produces NADPH as reducing equivalents and pentoses as essential parts of nucleotides. There are two different phases in the pathway. One is irreversible oxidative phase in which glucose-6P is converted to ribulose-5P by oxidative decarboxylation, and NADPH is generated. The other is reversible non-oxidative phase in which phosphorylated sugars are interconverted to generate xylulose-5P, ribulose-5P, and ribose-5P. Phosphoribosyl pyrophosphate (PRPP) formed from ribose-5P is an activated compound used in the biosynthesis of histidine and purine/pyrimidine nucleotides. This pathway map also shows the Entner-Doudoroff pathway where 6-P-gluconate is dehydrated and then cleaved into pyruvate and glyceraldehyde-3P.

Modules complete in this genome
* PRPP biosynthesis, ribose-5P => PRPP (M00005)
